One subsystem of Path2Models BMID000000140979, a genome-scale metabolic model of Salmonella pullorum (strain RKS5078 / SGSC2294): 25 reactions and 45 genes.
The model assigns no subsystems; reactions are grouped by the KEGG pathway of their KEGG reaction, so a group may be only a fragment of its pathway. Arrows are two-way because the pipeline did not curate directions.

- D-xylulose 5-phosphate(2-) ⇌ D-ribulose 5-phosphate(2-) in the intracellular. D-Ribulose-5-phosphate 3-epimerase (EC 5.1.3.1), encoded by SPUL_3583 or SPUL_4098 or MetaCyc_GH9O_4323_MONOMER.
- H(+) + D-ribulose 5-phosphate(2-) + ADP ⇌ ATP + D-Ribulose in the intracellular. ATP:D-ribulose 5-phosphotransferase (EC 2.7.1.16, 2.7.1.47), encoded by SPUL_0108.
- H(+) + 3-dehydro-L-gulonate 6-phosphate ⇌ L-xylulose 5-phosphate(2-) + CO(2) in the intracellular. 3-dehydro-L-gulonate-6-phosphate carboxy-lyase (EC 4.1.1.85), encoded by SPUL_3890 or SPUL_4376 or MetaCyc_GH9O_4555_MONOMER or MetaCyc_GH9O_5509_MONOMER.
- L-xylulose 5-phosphate(2-) ⇌ L-ribulose 5-phosphate(2-) in the intracellular. L-ribulose-5-phosphate 3-epimerase (EC 5.-.-.-, 5.1.3.1, 5.1.3.22), encoded by SPUL_3889 or SPUL_4377 or MetaCyc_GH9O_4556_MONOMER or MetaCyc_GH9O_5510_MONOMER.
- H(+) + ADP + L-ribulose 5-phosphate(2-) ⇌ L-Ribulose + ATP in the intracellular. ATP:L-ribulose 5-phosphotransferase (EC 2.7.1.16), encoded by SPUL_0108.
- L-arabinopyranose ⇌ L-Ribulose in the intracellular. L-Arabinose aldose-ketose-isomerase (EC 5.3.1.4), encoded by SPUL_0107.
- D-xylulose 5-phosphate(2-) ⇌ L-ribulose 5-phosphate(2-) in the intracellular. L-ribulose-5-phosphate 4-epimerase (EC 5.1.3.4), encoded by SPUL_0106 or SPUL_3888 or SPUL_4378 or MetaCyc_GH9O_127_MONOMER or MetaCyc_GH9O_4557_MONOMER or MetaCyc_GH9O_5511_MONOMER.
- H(+) + L-xylulose 5-phosphate(2-) + ADP ⇌ ATP + L-Xylulose in the intracellular. ATP:L-xylulose 5-phosphotransferase (EC 2.7.1.53), encoded by SPUL_3891.
- ATP + L-Xylulose ⇌ ADP + L-Xylulose 1-phosphate in the intracellular. ATP:L-xylulose 1-phosphotransferase (EC 2.7.1.5), encoded by SPUL_3620.
- H(+) + glycolaldehyde + glycerone phosphate ⇌ L-Xylulose 1-phosphate in the intracellular. L-xylulose 1-phosphate glycolaldehyde-lyase (glycerone-phosphate-forming) (EC 4.1.2.19), encoded by SPUL_3622.
- H(+) + 3-dehydro-L-gulonate 6-phosphate + ADP ⇌ ATP + 3-dehydro-L-gulonate in the intracellular. ATP:3-dehydro-L-gulonate 6-phosphotransferase (EC 2.7.1.53), encoded by SPUL_3891 or MetaCyc_GH9O_4554_MONOMER.
- H(+) + NADH(2-) + 2,3-diketogulonate ⇌ 3-dehydro-L-gulonate + NAD(+) in the intracellular. 3-Dehydro-L-gulonate:NAD+ 2-oxidoreductase (EC 1.1.1.130), encoded by SPUL_3897 or MetaCyc_GH9O_4548_MONOMER.
- H(+) + NADPH + 2,3-diketogulonate ⇌ NADP(+) + 3-dehydro-L-gulonate in the intracellular. 3-Dehydro-L-gulonate:NADP+ 2-oxidoreductase (EC 1.1.1.130), encoded by SPUL_3897.
- H2O + UDP-D-glucose(2-) + 2 NAD(+) ⇌ 3 H(+) + 2 NADH(2-) + UDP-alpha-D-glucuronate(3-) in the intracellular. UDP-glucose:NAD+ 6-oxidoreductase (EC 1.1.1.22), encoded by SPUL_0818.
- H(+) + NADH(2-) + D-fructuronate ⇌ D-mannonate + NAD(+) in the intracellular. D-Mannonate:NAD+ 5-oxidoreductase (EC 1.1.1.57), encoded by SPUL_1325 or SPUL_3142.
- H2O + 2-dehydro-3-deoxy-D-gluconate ⇌ D-mannonate in the intracellular. D-mannonate hydro-lyase (EC 4.2.1.8), encoded by SPUL_3141 or MetaCyc_GH9O_3905_MONOMER.
- H(+) + NADH(2-) + 3-deoxy-D-glycero-hexo-2,5-diulosonate ⇌ 2-dehydro-3-deoxy-D-gluconate + NAD(+) in the intracellular. 2-Dehydro-3-deoxy-D-gluconate:NAD+ 5-oxidoreductase (EC 1.1.1.125, 1.1.1.127), encoded by SPUL_3030 or MetaCyc_GH9O_3746_MONOMER.
- H2O + 2-dehydro-3-deoxy-D-gluconate ⇌ D-altronate in the intracellular. D-altronate hydro-lyase (2-dehydro-3-deoxy-D-gluconate-forming) (EC 4.2.1.7), encoded by SPUL_2310 or SPUL_2311 or MetaCyc_GH9O_4049_MONOMER.
- H(+) + D-xylulose 5-phosphate(2-) + ADP ⇌ ATP + D-Xylulose in the intracellular. ATP:D-xylulose 5-phosphotransferase (EC 2.7.1.17), encoded by SPUL_3907.
- D-xylose ⇌ D-Xylulose in the intracellular. D-xylose aldose-ketose-isomerase (EC 5.3.1.5), encoded by SPUL_3906.
- H(+) + diphosphate(3-) + UDP-D-glucose(2-) ⇌ H(+) + UTP (3-) + alpha-D-glucose 1-phosphate(2-) in the intracellular. UTP:alpha-D-glucose-1-phosphate uridylyltransferase (EC 2.7.7.9), encoded by SPUL_0799 or SPUL_1566 or MetaCyc_GH9O_930_MONOMER or MetaCyc_GH9O_1487_MONOMER.
- D-glucopyranuronate ⇌ D-fructuronate in the intracellular. D-glucuronate aldose-ketose-isomerase (EC 5.3.1.12), encoded by SPUL_3143.
- D-Tagaturonate ⇌ alpha-D-galacturonate in the intracellular. D-Galacturonate aldose-ketose-isomerase (EC 5.3.1.12), encoded by SPUL_3143.
- H2O + a pectin ⇌ methanol + Pectate in the intracellular. Pectin pectylhydrolase (EC 3.1.1.11), encoded by SPUL_2190.
- 5-dehydro-4-deoxy-D-glucuronate ⇌ 3-deoxy-D-glycero-hexo-2,5-diulosonate in the intracellular. 5-Dehydro-4-deoxy-D-glucuronate ketol-isomerase (EC 5.3.1.17), encoded by SPUL_3031 or MetaCyc_GH9O_3747_MONOMER.

Genes: SPUL_3583, SPUL_4098, MetaCyc_GH9O_4323_MONOMER, SPUL_3890, SPUL_4376, MetaCyc_GH9O_4555_MONOMER, MetaCyc_GH9O_5509_MONOMER, SPUL_3891, MetaCyc_GH9O_4554_MONOMER, SPUL_0107, SPUL_0108, SPUL_0106, SPUL_3888, SPUL_4378, MetaCyc_GH9O_127_MONOMER, MetaCyc_GH9O_4557_MONOMER, MetaCyc_GH9O_5511_MONOMER, SPUL_3889, SPUL_4377, MetaCyc_GH9O_4556_MONOMER, MetaCyc_GH9O_5510_MONOMER, SPUL_3907, SPUL_3906, SPUL_0799, SPUL_1566, MetaCyc_GH9O_930_MONOMER, MetaCyc_GH9O_1487_MONOMER, SPUL_0818, SPUL_3143, SPUL_1325, SPUL_3142, SPUL_3141, MetaCyc_GH9O_3905_MONOMER, SPUL_2310, SPUL_2311, MetaCyc_GH9O_4049_MONOMER, SPUL_3897, MetaCyc_GH9O_4548_MONOMER, SPUL_2190, SPUL_3031, MetaCyc_GH9O_3747_MONOMER, SPUL_3030, MetaCyc_GH9O_3746_MONOMER, SPUL_3620, SPUL_3622

Subsystem: Pentose and glucuronate interconversions